One subsystem of Path2Models BMID000000140933, a genome-scale metabolic model of Mycobacterium tuberculosis (strain F11): 16 reactions and 58 genes.
The model assigns no subsystems; reactions are grouped by the KEGG pathway of their KEGG reaction, so a group may be only a fragment of its pathway. Arrows are two-way because the pipeline did not curate directions.

- H2O + crotonoyl-CoA(4-) <=> (S)-3-hydroxybutanoyl-CoA(4-) in the intracellular. (S)-3-Hydroxybutanoyl-CoA hydro-lyase (EC 4.2.1.-, 4.2.1.116, 4.2.1.17, 4.2.1.55), encoded by TBFG_10224 or TBFG_10462 or TBFG_10643 or TBFG_10687 or TBFG_10689 or TBFG_10877 or TBFG_10923 or TBFG_10989 or TBFG_11088 or TBFG_11089 or TBFG_11164 or TBFG_11165 or TBFG_11500 or TBFG_11964 or TBFG_12507 or TBFG_12694 or TBFG_12846 or TBFG_13055 or TBFG_13409 or TBFG_13410 or TBFG_13549 or TBFG_13583 or TBFG_13808 or MetaCyc_GH7I_1176_MONOMER or MetaCyc_GH7I_3441_MONOMER or MetaCyc_GH7I_3442_MONOMER.
- H(+) + NADH(2-) + acetoacetyl-CoA(4-) <=> (S)-3-hydroxybutanoyl-CoA(4-) + NAD(+) in the intracellular. (S)-3-Hydroxybutanoyl-CoA:NAD+ oxidoreductase (EC 1.1.1.157, 1.1.1.211, 1.1.1.35), encoded by TBFG_10877 or TBFG_10475 or TBFG_11730.
- H2O + indole-3-acetaldehyde + NAD(+) <=> 2 H(+) + NADH(2-) + indole-3-acetate in the intracellular. Indole-3-acetaldehyde:NAD+ oxidoreductase (EC 1.2.1.3), encoded by TBFG_10148 or TBFG_10225 or TBFG_10465 or TBFG_10783 or TBFG_13322.
- H2O + indole-3-acetamide <=> NH4(+) + indole-3-acetate in the intracellular. Indole-3-acetamide amidohydrolase (EC 3.5.1.4), encoded by TBFG_11289 or TBFG_12389 or TBFG_12902 or TBFG_13196 or TBFG_13411 or MetaCyc_GH7I_3443_MONOMER or MetaCyc_GH7I_1306_MONOMER or MetaCyc_GH7I_2410_MONOMER or MetaCyc_GH7I_2931_MONOMER or MetaCyc_GH7I_3227_MONOMER.
- H2O + 5-hydroxykynurenamine + dioxygen <=> NH4(+) + H2O + hydrogen peroxide + quinoline-4,6-diol in the intracellular. 5-Hydroxykynurenamine:oxygen oxidoreductase(deaminating)(flavin-containing) (EC 1.4.3.4), encoded by TBFG_13191.
- dioxygen + 3-Hydroxykynurenamine <=> NH4(+) + hydrogen peroxide + quinoline-4,8-diol in the intracellular. 3-Hydroxykynurenamine:oxygen oxidoreductase(deaminating)(flavin-containing) (EC 1.4.3.4), encoded by TBFG_13191.
- H(+) + H2O + serotonin + dioxygen <=> H(+) + (5-hydroxyindol-3-yl)acetaldehyde + NH4(+) + hydrogen peroxide in the intracellular. 5-Hydroxytryptamine:oxygen oxidoreductase(deaminating)(flavin-containing) (EC 1.4.3.21, 1.4.3.22, 1.4.3.4), encoded by TBFG_13191.
- 2 H(+) + NADH(2-) + (5-hydroxyindol-3-yl)acetate <=> (5-hydroxyindol-3-yl)acetaldehyde + H2O + NAD(+) in the intracellular. 5-Hydroxyindoleacetaldehyde:NAD+ oxidoreductase (EC 1.2.1.3), encoded by TBFG_10148 or TBFG_10225 or TBFG_10465 or TBFG_10783 or TBFG_13322.
- H(+) + (5-hydroxyindol-3-yl)acetate + hydrogen peroxide <=> (5-hydroxyindol-3-yl)acetaldehyde + H2O + dioxygen in the intracellular. 5-hydroxyindoleacetaldehyde:oxygen oxidoreductase (EC 1.2.3.1), encoded by TBFG_10148 or TBFG_10225 or TBFG_10465 or TBFG_10783 or TBFG_13322.
- H(+) + H2O + dioxygen + tryptaminium <=> H(+) + NH4(+) + hydrogen peroxide + indole-3-acetaldehyde in the intracellular. Tryptamine:oxygen oxidoreductase(deaminating) (EC 1.4.3.21, 1.4.3.22, 1.4.3.4), encoded by TBFG_13191.
- H(+) + 3-(indol-3-yl)pyruvate <=> CO(2) + indole-3-acetaldehyde in the intracellular. 3-(indol-3-yl)pyruvate carboxy-lyase [(2-indol-3-yl)acetaldehyde-forming] (EC 4.1.1.43, 4.1.1.74), encoded by TBFG_10870.
- CO(2) + crotonoyl-CoA(4-) + a reduced electron-transfer flavoprotein <=> Electron-transferring flavoprotein + glutaryl-CoA(5-) in the intracellular. Glutaryl-CoA:(acceptor) 2,3-oxidoreductase (decarboxylating) (EC 1.3.8.6, 1.3.99.7), encoded by TBFG_10405.
- H(+) + indole-3-acetaldehyde + NADPH <=> tryptophol + NADP(+) in the intracellular. indole-3-ethanol:NADP+ oxidoreductase (EC 1.1.1.-, 1.1.1.191, 1.1.1.2), encoded by MetaCyc_GH7I_3135_MONOMER.
- 2 H(+) + 2 hydrogen peroxide + 2 superoxide + Cinnavalininate <=> 2 3-hydroxyanthranilate + 4 dioxygen in the intracellular. R02670 (EC 1.11.1.21, 1.11.1.6), encoded by TBFG_11937.
- CoA + acetoacetyl-CoA(4-) <=> 2 acetyl-CoA(4-) in the intracellular. Acetyl-CoA:acetyl-CoA C-acetyltransferase (EC 2.3.1.16, 2.3.1.9), encoded by TBFG_10246 or TBFG_10876 or TBFG_10932 or TBFG_11092 or TBFG_11158 or TBFG_11355 or TBFG_11895 or TBFG_13556 or TBFG_13579 or TBFG_13589.
- H2O + quinolinate(2-) <=> cis,cis-2-amino-3-(3-oxoprop-1-enyl)but-2-enedioate in the intracellular. R04293, no gene assigned.

Genes: TBFG_10877, TBFG_10475, TBFG_11730, TBFG_10224, TBFG_10462, TBFG_10643, TBFG_10687, TBFG_10689, TBFG_10923, TBFG_10989, TBFG_11088, TBFG_11089, TBFG_11164, TBFG_11165, TBFG_11500, TBFG_11964, TBFG_12507, TBFG_12694, TBFG_12846, TBFG_13055, TBFG_13409, TBFG_13410, TBFG_13549, TBFG_13583, TBFG_13808, MetaCyc_GH7I_1176_MONOMER, MetaCyc_GH7I_3441_MONOMER, MetaCyc_GH7I_3442_MONOMER, TBFG_10246, TBFG_10876, TBFG_10932, TBFG_11092, TBFG_11158, TBFG_11355, TBFG_11895, TBFG_13556, TBFG_13579, TBFG_13589, TBFG_10405, TBFG_10870, TBFG_13191, TBFG_10148, TBFG_10225, TBFG_10465, TBFG_10783, TBFG_13322, TBFG_11289, TBFG_12389, TBFG_12902, TBFG_13196, TBFG_13411, MetaCyc_GH7I_3443_MONOMER, MetaCyc_GH7I_1306_MONOMER, MetaCyc_GH7I_2410_MONOMER, MetaCyc_GH7I_2931_MONOMER, MetaCyc_GH7I_3227_MONOMER, TBFG_11937, MetaCyc_GH7I_3135_MONOMER

Subsystem: Tryptophan metabolism